Streptomycin biosynthesis in Gardnerella vaginalis
Subsystem of 2702.489 (emmamglass/bacterialvaginosis_interactions), a genome-scale metabolic model of Gardnerella vaginalis. It holds 6 reactions and 8 genes.
The model file names no subsystems; reactions are grouped by the subsystem or pathway that their identifiers have in BiGG, VMH, KEGG or MetaCyc, so a group may be only a fragment of its pathway.
Gene identifiers with a prefix, such as gvg:HMPREF0421_20264, appear to be sequence matches in KEGG and can belong to other species.

- 6-O-phosphonato-alpha-D-glucopyranose => Inositol 3-phosphate in the cytosol. 1D-myo-inositol-3-phosphate lyase (isomerizing) (EC 5.5.1.4), encoded by gvg:HMPREF0421_20264.
- H2O + Inositol 3-phosphate => Phosphate + L-Inositol in the cytosol. Myo-Inositol-1(Or 4)-Monophosphatase (EC 3.1.3.25), encoded by gvg:HMPREF0421_20796.
- D-Glucose + ATP <=> ADP + H+ + D-glucose-6-phosphate in the cytosol. Hexokinase (EC 2.7.1.1, 2.7.1.2), encoded by gvg:HMPREF0421_20174 or vne:CFK40_09530 or gvg:HMPREF0421_20897.
- TTP + Glucose-1-phosphate <=> PPi + dTDPglucose in the cytosol. Dttp:Alpha-D-Glucose-1-Phosphate Thymidylyltransferase (EC 2.7.7.24), encoded by gvg:HMPREF0421_20399.
- dTDPglucose => dTDP-4-oxo-6-deoxy-D-glucose + H2O in the cytosol. Dtdp-Glucose 4,6-Dehydratase (EC 4.2.1.46), encoded by gvh:HMPREF9231_1155.
- dTDP-4-oxo-6-deoxy-D-glucose <=> dTDP-4-oxo-L-rhamnose in the cytosol. dTDP-4-dehydro-6-deoxy-D-glucose 3,5-epimerase (EC 5.1.3.13), encoded by mhos:CXR34_13810.